One subsystem of Path2Models BMID000000141325, a genome-scale metabolic model of Neosartorya fumigata (strain ATCC MYA-4609 / Af293 / CBS 101355 / FGSC A1100): 2 reactions and 1 gene.
The model assigns no subsystems; reactions are grouped by the KEGG pathway of their KEGG reaction, so a group may be only a fragment of its pathway. Arrows are two-way because the pipeline did not curate directions.

1. isochorismate pyruvate-lyase (salicylate-forming), EC 4.2.99.21
   pyruvate + salicylate <-> isochorismate(2-)  (intracellular)
   Genes: AFUA_6G12110

2. chorismate hydroxymutase, EC 5.4.4.2, 5.4.99.6
   chorismate(2-) <-> isochorismate(2-)  (intracellular)
   Genes: AFUA_6G12110

Subsystem: Biosynthesis of siderophore group nonribosomal peptides